Pathway: Carbon metabolism - Pectobacterium cacticida
KEGG pathway pcac01200
Organism: Pectobacterium cacticida (Prokaryotes > Bacteria > Enterobacteria > Pectobacterium)
Genes are placed on KEGG's reference pathway by orthology. The organism may not use every step.
Class: Pathway map

Pentose phosphate pathway (Pentose phosphate cycle) (module M00004, complete in this genome)
(1) beta-D-Glucose 6-phosphate => D-Glucono-1,5-lactone 6-phosphate. beta-D-Glucose 6-phosphate + NADP+ <=> D-Glucono-1,5-lactone 6-phosphate + NADPH + H+ (R02736, EC 1.1.1.363, 1.1.1.49). Catalysed by glucose-6-phosphate 1-dehydrogenase: zwf (OI450_10370). Alternatively: beta-D-Glucose 6-phosphate + NAD+ <=> D-Glucono-1,5-lactone 6-phosphate + NADH + H+ (R10907, EC 1.1.1.363). Catalysed by glucose-6-phosphate 1-dehydrogenase: zwf.
(2) D-Glucono-1,5-lactone 6-phosphate => 6-Phospho-D-gluconate. D-Glucono-1,5-lactone 6-phosphate + H2O <=> 6-Phospho-D-gluconate (R02035, EC 3.1.1.31). Catalysed by 6-phosphogluconolactonase: OI450_00775, pgl (OI450_06360).
(3) 6-Phospho-D-gluconate => D-Ribulose 5-phosphate. 6-Phospho-D-gluconate + NADP+ <=> D-Ribulose 5-phosphate + CO2 + NADPH + H+ (R01528, EC 1.1.1.44). Catalysed by 6-phosphogluconate dehydrogenase: gndA (OI450_06530). Alternatively: 6-Phospho-D-gluconate + NAD+ <=> D-Ribulose 5-phosphate + CO2 + NADH + H+ (R10221, EC 1.1.1.343). Catalysed by 6-phosphogluconate dehydrogenase: gndA.
(4) D-Ribulose 5-phosphate <=> D-Xylulose 5-phosphate (R01529, EC 5.1.3.1). Catalysed by ribulose-phosphate 3-epimerase: rpe (OI450_16920).
(5) From the product of step 3: D-Ribulose 5-phosphate <=> D-Ribose 5-phosphate. D-Ribose 5-phosphate <=> D-Ribulose 5-phosphate (R01056, EC 5.3.1.6). Catalysed by ribose 5-phosphate isomerase A: rpiA (OI450_15400).
(6) D-Ribose 5-phosphate + D-Xylulose 5-phosphate <=> Sedoheptulose 7-phosphate + D-Glyceraldehyde 3-phosphate. Sedoheptulose 7-phosphate + D-Glyceraldehyde 3-phosphate <=> D-Ribose 5-phosphate + D-Xylulose 5-phosphate (R01641, EC 2.2.1.1). Catalysed by transketolase: OI450_10805, OI450_10810, tkt (OI450_15440).
(7) Sedoheptulose 7-phosphate + D-Glyceraldehyde 3-phosphate <=> D-Erythrose 4-phosphate + D-Fructose 6-phosphate (R08575, EC 2.2.1.2). Catalysed by transaldolase: tal (OI450_15310).
(8) D-Erythrose 4-phosphate + D-Xylulose 5-phosphate <=> D-Fructose 6-phosphate + D-Glyceraldehyde 3-phosphate. D-Fructose 6-phosphate + D-Glyceraldehyde 3-phosphate <=> D-Erythrose 4-phosphate + D-Xylulose 5-phosphate (R01067, EC 2.2.1.1). Catalysed by transketolase: OI450_10805, OI450_10810, tkt.
(9) D-Fructose 6-phosphate <=> alpha-D-Glucose 6-phosphate. alpha-D-Glucose 6-phosphate <=> D-Fructose 6-phosphate (R13199, EC 5.3.1.9). Catalysed by glucose-6-phosphate isomerase: pgi (OI450_16545).
(10) alpha-D-Glucose 6-phosphate <=> beta-D-Glucose 6-phosphate (R02739, EC 5.3.1.9). Catalysed by glucose-6-phosphate isomerase: pgi.

Citrate cycle (TCA cycle, Krebs cycle) (module M00009, complete in this genome)
(1) Acetyl-CoA + Oxaloacetate <=> Citrate. Citrate + CoA <=> Acetyl-CoA + H2O + Oxaloacetate (R00351, EC 2.3.3.1). Catalysed by citrate synthase: OI450_12410, OI450_17035.
(2) Citrate => Isocitrate. Citrate <=> cis-Aconitate + H2O (R01325, EC 4.2.1.3). Catalysed by aconitate hydratase: acnA (OI450_08605); aconitate hydratase 2 / 2-methylisocitrate dehydratase: acnB (OI450_14800). Then: Isocitrate <=> cis-Aconitate + H2O (R01900, EC 4.2.1.3). Catalysed by aconitate hydratase: acnA; aconitate hydratase 2 / 2-methylisocitrate dehydratase: acnB. Alternatively: Citrate <=> Isocitrate (R01324, EC 4.2.1.3). Catalysed by aconitate hydratase: acnA; aconitate hydratase 2 / 2-methylisocitrate dehydratase: acnB.
(3) Isocitrate => 2-Oxoglutarate. Isocitrate + NADP+ <=> Oxalosuccinate + NADPH + H+ (R01899, EC 1.1.1.42). Catalysed by isocitrate dehydrogenase: icd (OI450_10230). Then: Oxalosuccinate <=> 2-Oxoglutarate + CO2 (R00268, EC 1.1.1.42). Catalysed by isocitrate dehydrogenase: icd. Alternatively: Isocitrate + NADP+ <=> 2-Oxoglutarate + CO2 + NADPH + H+ (R00267, EC 1.1.1.42). Catalysed by isocitrate dehydrogenase: icd.
(4) 2-Oxoglutarate + Enzyme N6-(lipoyl)lysine => [Dihydrolipoyllysine-residue succinyltransferase] S-succinyldihydrolipoyllysine. 2-Oxoglutarate + Thiamin diphosphate <=> 3-Carboxy-1-hydroxypropyl-ThPP + CO2 (R00621, EC 1.2.4.2). Catalysed by 2-oxoglutarate dehydrogenase E1 component: sucA (OI450_12380). Then: 3-Carboxy-1-hydroxypropyl-ThPP + Enzyme N6-(lipoyl)lysine <=> [Dihydrolipoyllysine-residue succinyltransferase] S-succinyldihydrolipoyllysine + Thiamin diphosphate (R03316, EC 1.2.4.2). Catalysed by 2-oxoglutarate dehydrogenase E1 component: sucA. Alternatively: 2-Oxoglutarate + Enzyme N6-(lipoyl)lysine <=> [Dihydrolipoyllysine-residue succinyltransferase] S-succinyldihydrolipoyllysine + CO2 (R01700, EC 1.2.4.2). Catalysed by 2-oxoglutarate dehydrogenase E1 component: sucA.
(5) [Dihydrolipoyllysine-residue succinyltransferase] S-succinyldihydrolipoyllysine => Succinyl-CoA + Enzyme N6-(dihydrolipoyl)lysine. Succinyl-CoA + Enzyme N6-(dihydrolipoyl)lysine <=> CoA + [Dihydrolipoyllysine-residue succinyltransferase] S-succinyldihydrolipoyllysine (R02570, EC 2.3.1.61). Catalysed by 2-oxoglutarate dehydrogenase E2 component (dihydrolipoamide succinyltransferase): odhB (OI450_12375).
(6) Enzyme N6-(dihydrolipoyl)lysine => Enzyme N6-(lipoyl)lysine. Enzyme N6-(dihydrolipoyl)lysine + NAD+ <=> Enzyme N6-(lipoyl)lysine + NADH + H+ (R07618, EC 1.8.1.4). Catalysed by dihydrolipoyl dehydrogenase: lpdA (OI450_14840).
(7) Succinyl-CoA <=> Succinate. ATP + Succinate + CoA <=> ADP + Orthophosphate + Succinyl-CoA (R00405, EC 6.2.1.5). Catalysed by succinyl-CoA synthetase alpha subunit: sucD (OI450_12365); succinyl-CoA synthetase beta subunit: sucC (OI450_12370).
(8) Succinate <=> Fumarate. Quinone + Succinate <=> Hydroquinone + Fumarate (R02164, EC 1.3.5.1). Catalysed by succinate dehydrogenase flavoprotein subunit: sdhA (OI450_12390); succinate dehydrogenase iron-sulfur subunit: OI450_12385; succinate dehydrogenase cytochrome b subunit: sdhC (OI450_12400); succinate dehydrogenase membrane anchor subunit: sdhD (OI450_12395); succinate dehydrogenase flavoprotein subunit: frdA (OI450_16490); succinate dehydrogenase iron-sulfur subunit: OI450_16495; succinate dehydrogenase subunit C: frdC (OI450_16500); succinate dehydrogenase subunit D: frdD (OI450_16505).
(9) Fumarate <=> (S)-Malate. (S)-Malate <=> Fumarate + H2O (R01082, EC 4.2.1.2). Catalysed by fumarate hydratase, class I: fumA (OI450_15860); fumarate hydratase, class II: fumC (OI450_09510).
(10) (S)-Malate => Oxaloacetate. (S)-Malate + NAD+ <=> Oxaloacetate + NADH + H+ (R00342, EC 1.1.1.37). Catalysed by malate dehydrogenase: mdh (OI450_03235). Alternatively: (S)-Malate + Quinone <=> Oxaloacetate + Hydroquinone (R00361, EC 1.1.5.4). Catalysed by malate dehydrogenase (quinone): mqo (OI450_12085).

Glycolysis, core module involving three-carbon compounds (module M00002, complete in this genome)
(1) Glycerone phosphate <=> D-Glyceraldehyde 3-phosphate. D-Glyceraldehyde 3-phosphate <=> Glycerone phosphate (R01015, EC 5.3.1.1). Catalysed by triosephosphate isomerase (TIM): tpiA (OI450_17740).
(2) D-Glyceraldehyde 3-phosphate <=> 3-Phospho-D-glyceroyl phosphate. D-Glyceraldehyde 3-phosphate + Orthophosphate + NAD+ <=> 3-Phospho-D-glyceroyl phosphate + NADH + H+ (R01061, EC 1.2.1.12). Catalysed by glyceraldehyde 3-phosphate dehydrogenase (phosphorylating): gapA (OI450_09830).
(3) 3-Phospho-D-glyceroyl phosphate <=> 3-Phospho-D-glycerate. ATP + 3-Phospho-D-glycerate <=> ADP + 3-Phospho-D-glyceroyl phosphate (R01512, EC 2.7.2.3). Catalysed by phosphoglycerate kinase: pgk (OI450_15430).
(4) 3-Phospho-D-glycerate <=> 2-Phospho-D-glycerate. 2-Phospho-D-glycerate <=> 3-Phospho-D-glycerate (R01518, EC 5.4.2.11). Catalysed by 2,3-bisphosphoglycerate-dependent phosphoglycerate mutase: gpmA (OI450_12235); 2,3-bisphosphoglycerate-dependent phosphoglycerate mutase: gpmB (OI450_15355).
(5) 2-Phospho-D-glycerate <=> Phosphoenolpyruvate. 2-Phospho-D-glycerate <=> Phosphoenolpyruvate + H2O (R00658, EC 4.2.1.11). Catalysed by enolase 1/2/3: eno (OI450_13815).
(6) Phosphoenolpyruvate => Pyruvate. ATP + Pyruvate <=> ADP + Phosphoenolpyruvate (R00200, EC 2.7.1.40). Catalysed by pyruvate kinase: pykF (OI450_08405), pyk (OI450_10380).

Glycine cleavage system (module M00621, complete in this genome)
(1) Glycine + Lipoylprotein <=> [Protein]-S8-aminomethyldihydrolipoyllysine + CO2 (R03425, EC 1.4.4.2). Catalysed by glycine cleavage system P protein (glycine dehydrogenase): gcvP (OI450_03525).
(2) [Protein]-S8-aminomethyldihydrolipoyllysine + Tetrahydrofolate <=> Dihydrolipoylprotein + 5,10-Methylenetetrahydrofolate + Ammonia (R04125, EC 2.1.2.10). Catalysed by glycine cleavage system T protein (aminomethyltransferase): gcvT (OI450_03515).
(3) Dihydrolipoylprotein => Lipoylprotein. Dihydrolipoylprotein + NAD+ <=> Lipoylprotein + NADH + H+ (R03815, EC 1.8.1.4). Catalysed by dihydrolipoyl dehydrogenase: lpdA.
(4) From the substrate of step 2: Glycine + Tetrahydrofolate => Ammonia + 5,10-Methylenetetrahydrofolate. Glycine + Tetrahydrofolate + NAD+ <=> 5,10-Methylenetetrahydrofolate + Ammonia + CO2 + NADH + H+ (R01221, EC 1.4.1.27). Catalysed by glycine cleavage system P protein (glycine dehydrogenase): gcvP; dihydrolipoyl dehydrogenase: lpdA; glycine cleavage system T protein (aminomethyltransferase): gcvT; glycine cleavage system H protein: gcvH (OI450_03520).

Serine biosynthesis, glycerate-3P => serine (module M00020, complete in this genome)
(1) 3-Phospho-D-glycerate => 3-Phosphonooxypyruvate. 3-Phospho-D-glycerate + NAD+ <=> 3-Phosphonooxypyruvate + NADH + H+ (R01513, EC 1.1.1.95). Catalysed by D-3-phosphoglycerate dehydrogenase / 2-oxoglutarate reductase: serA (OI450_15395).
(2) 3-Phosphonooxypyruvate => O-Phospho-L-serine. O-Phospho-L-serine + 2-Oxoglutarate <=> 3-Phosphonooxypyruvate + L-Glutamate (R04173, EC 2.6.1.52). Catalysed by phosphoserine aminotransferase: serC (OI450_07520).
(3) O-Phospho-L-serine => L-Serine. O-Phospho-L-serine + H2O <=> L-Serine + Orthophosphate (R00582, EC 3.1.3.3). Catalysed by phosphoserine phosphatase: serB (OI450_16240).

Pyruvate oxidation, pyruvate => acetyl-CoA (module M00307, complete in this genome)
(1) Pyruvate + Thiamin diphosphate => 2-(alpha-Hydroxyethyl)thiamine diphosphate. Pyruvate + Thiamin diphosphate <=> 2-(alpha-Hydroxyethyl)thiamine diphosphate + CO2 (R00014, EC 1.2.4.1). Catalysed by pyruvate dehydrogenase E1 component: aceE (OI450_14850).
(2) 2-(alpha-Hydroxyethyl)thiamine diphosphate + Enzyme N6-(lipoyl)lysine <=> [Dihydrolipoyllysine-residue acetyltransferase] S-acetyldihydrolipoyllysine + Thiamin diphosphate (R03270, EC 1.2.4.1). Catalysed by pyruvate dehydrogenase E1 component: aceE.
(3) [Dihydrolipoyllysine-residue acetyltransferase] S-acetyldihydrolipoyllysine => Acetyl-CoA + Enzyme N6-(dihydrolipoyl)lysine. Acetyl-CoA + Enzyme N6-(dihydrolipoyl)lysine <=> CoA + [Dihydrolipoyllysine-residue acetyltransferase] S-acetyldihydrolipoyllysine (R02569, EC 2.3.1.12). Catalysed by pyruvate dehydrogenase E2 component (dihydrolipoyllysine-residue acetyltransferase): aceF (OI450_14845).
Alternative to steps 1-3: Pyruvate => Acetyl-CoA. Pyruvate + CoA + NAD+ <=> Acetyl-CoA + CO2 + NADH + H+ (R00209, EC 1.2.1.104). Catalysed by pyruvate dehydrogenase E1 component: aceE; dihydrolipoyl dehydrogenase: lpdA; pyruvate dehydrogenase E2 component (dihydrolipoyllysine-residue acetyltransferase): aceF. Alternatively: 2 Reduced ferredoxin + Acetyl-CoA + CO2 + 2 H+ <=> 2 Oxidized ferredoxin + Pyruvate + CoA (R01196, EC 1.2.7.1). Catalysed by pyruvate-ferredoxin/flavodoxin oxidoreductase: nifJ (OI450_02840), nifJ (OI450_10540). Alternatively: Pyruvate + CoA + Oxidized flavodoxin <=> Acetyl-CoA + CO2 + Reduced flavodoxin (R10866, EC 1.2.8.1). Catalysed by pyruvate-ferredoxin/flavodoxin oxidoreductase: nifJ.
(4) Enzyme N6-(dihydrolipoyl)lysine => Enzyme N6-(lipoyl)lysine. Reaction R07618 (lpdA), as in step 6 of module M00009.

Cysteine biosynthesis, serine => cysteine (module M00021, complete in this genome)
(1) L-Serine => O-Acetyl-L-serine. L-Serine + Acetyl-CoA <=> O-Acetyl-L-serine + CoA (R00586, EC 2.3.1.30). Catalysed by serine O-acetyltransferase: cysE (OI450_02175).
(2) O-Acetyl-L-serine + Hydrogen sulfide => L-Cysteine. O-Acetyl-L-serine + Hydrogen sulfide <=> L-Cysteine + Acetate (R00897, EC 2.5.1.47). Catalysed by cysteine synthase: OI450_04620, cysK (OI450_15925).

Phosphate acetyltransferase-acetate kinase pathway, acetyl-CoA => acetate (module M00579, complete in this genome)
(1) Acetyl-CoA <=> Acetyl phosphate. Acetyl-CoA + Orthophosphate <=> CoA + Acetyl phosphate (R00230, EC 2.3.1.8). Catalysed by phosphate acetyltransferase: pta (OI450_11905).
(2) Acetyl phosphate <=> Acetate. ATP + Acetate <=> ADP + Acetyl phosphate (R00315, EC 2.7.2.1). Catalysed by acetate kinase: ackA (OI450_11900).

Reductive pentose phosphate cycle (Calvin cycle) (module M00165, partly present)
(1) CO2 + D-Ribulose 1,5-bisphosphate => 3-Phospho-D-glycerate. Reaction R00024. No gene is listed for this step.
(2) 3-Phospho-D-glycerate <=> 3-Phospho-D-glyceroyl phosphate. Reaction R01512 (pgk), as in step 3 of module M00002.
(3) 3-Phospho-D-glyceroyl phosphate <=> D-Glyceraldehyde 3-phosphate. Reaction R01061 (gapA), as in step 2 of module M00002.
(4) D-Glyceraldehyde 3-phosphate <=> Glycerone phosphate. Reaction R01015 (tpiA), as in step 1 of module M00002.
(5) D-Glyceraldehyde 3-phosphate + Glycerone phosphate <=> D-Fructose 1,6-bisphosphate. D-Fructose 1,6-bisphosphate <=> Glycerone phosphate + D-Glyceraldehyde 3-phosphate (R01068, EC 4.1.2.13). Catalysed by fructose-bisphosphate aldolase, class II: fbaA (OI450_15425).
(6) D-Fructose 1,6-bisphosphate => D-Fructose 6-phosphate. D-Fructose 1,6-bisphosphate + H2O <=> D-Fructose 6-phosphate + Orthophosphate (R00762, EC 3.1.3.11). Catalysed by fructose-1,6-bisphosphatase II: glpX (OI450_17755); fructose-1,6-bisphosphatase I: fbp (OI450_15500).
(7) D-Fructose 6-phosphate + D-Glyceraldehyde 3-phosphate <=> D-Erythrose 4-phosphate + D-Xylulose 5-phosphate. Reaction R01067 (OI450_10805, OI450_10810, tkt), as in step 8 of module M00004.
(8) D-Erythrose 4-phosphate + Glycerone phosphate => Sedoheptulose 1,7-bisphosphate. Sedoheptulose 1,7-bisphosphate <=> Glycerone phosphate + D-Erythrose 4-phosphate (R01829, EC 4.1.2.13). Catalysed by fructose-bisphosphate aldolase, class II: fbaA.
(9) From the product of step 7: D-Erythrose 4-phosphate + D-Fructose 6-phosphate <=> Sedoheptulose 7-phosphate + D-Glyceraldehyde 3-phosphate. Reaction R08575 (tal), as in step 7 of module M00004.
(10) From the product of step 8: Sedoheptulose 1,7-bisphosphate => Sedoheptulose 7-phosphate. Reaction R01845. No gene is listed for this step.
(11) Sedoheptulose 7-phosphate + D-Glyceraldehyde 3-phosphate <=> D-Ribose 5-phosphate + D-Xylulose 5-phosphate. Reaction R01641 (OI450_10805, OI450_10810, tkt), as in step 6 of module M00004.
(12) D-Ribose 5-phosphate <=> D-Ribulose 5-phosphate. Reaction R01056 (rpiA), as in step 5 of module M00004.
(13) From the product of step 11: D-Xylulose 5-phosphate <=> D-Ribulose 5-phosphate. Reaction R01529 (rpe), as in step 4 of module M00004.
(14) D-Ribulose 5-phosphate => D-Ribulose 1,5-bisphosphate. Reaction R01523. No gene is listed for this step.

Reductive citrate cycle (Arnon-Buchanan cycle) (module M00173, partly present)
(1) Acetyl-CoA <=> Pyruvate. Reaction R01196 (nifJ), as in the alternative to steps 1-3 of module M00307. Alternatively: Reaction R10866 (nifJ), as in the alternative to steps 1-3 of module M00307.
(2) Pyruvate => Phosphoenolpyruvate. ATP + Pyruvate + H2O <=> AMP + Phosphoenolpyruvate + Orthophosphate (R00199, EC 2.7.9.2). Catalysed by pyruvate, water dikinase: ppsA (OI450_08330).
(3) Phosphoenolpyruvate => Oxaloacetate. Orthophosphate + Oxaloacetate <=> H2O + Phosphoenolpyruvate + CO2 (R00345, EC 4.1.1.31). Catalysed by phosphoenolpyruvate carboxylase: ppc (OI450_02215).
(4) Oxaloacetate <=> (S)-Malate. Reaction R00342 (mdh), as in step 10 of module M00009.
(5) (S)-Malate <=> Fumarate. Reaction R01082 (fumA, fumC), as in step 9 of module M00009.
(6) Fumarate <=> Succinate. Reaction R02164 (sdhA, OI450_12385, sdhC, sdhD, frdA, OI450_16495, frdC, frdD), as in step 8 of module M00009.
(7) Succinate <=> Succinyl-CoA. Reaction R00405 (sucD, sucC), as in step 7 of module M00009.
(8) Succinyl-CoA <=> 2-Oxoglutarate. Reaction R01197. No gene is listed for this step.
(9) 2-Oxoglutarate <=> Isocitrate. Reaction R00267 (icd), as in step 3 of module M00009.
(10) Isocitrate => cis-Aconitate. Reaction R01900 (acnA, acnB), as in step 2 of module M00009.
(11) cis-Aconitate => Citrate. Reaction R01325 (acnA, acnB), as in step 2 of module M00009.
(12) Citrate => (3S)-Citryl-CoA. Reaction R01322. No gene is listed for this step.
(13) (3S)-Citryl-CoA => Oxaloacetate + Acetyl-CoA. Reaction R00354. No gene is listed for this step.

Formaldehyde assimilation, serine pathway (module M00346, partly present)
(1) Glycine => L-Serine. 5,10-Methylenetetrahydrofolate + Glycine + H2O <=> Tetrahydrofolate + L-Serine (R00945, EC 2.1.2.1). Catalysed by glycine hydroxymethyltransferase: OI450_13120.
(2) L-Serine => Hydroxypyruvate. Reaction R00588. No gene is listed for this step.
(3) Hydroxypyruvate => D-Glycerate. D-Glycerate + NAD+ <=> Hydroxypyruvate + NADH + H+ (R01388, EC 1.1.1.29). Catalysed by glycerate dehydrogenase: OI450_07230.
(4) D-Glycerate => 2-Phospho-D-glycerate. Reaction R08572. No gene is listed for this step.
(5) 2-Phospho-D-glycerate <=> Phosphoenolpyruvate. Reaction R00658 (eno), as in step 5 of module M00002.
(6) Phosphoenolpyruvate => Oxaloacetate. Reaction R00345 (ppc), as in step 3 of module M00173.
(7) Oxaloacetate <=> (S)-Malate. Reaction R00342 (mdh), as in step 10 of module M00009.
(8) (S)-Malate => L-Malyl-CoA. Reaction R01256. No gene is listed for this step.
(9) L-Malyl-CoA <=> Glyoxylate. Reaction R00473. No gene is listed for this step.
(10) Glyoxylate => Glycine. Reaction R00588. No gene is listed for this step.

Semi-phosphorylative Entner-Doudoroff pathway, gluconate => glycerate-3P (module M00308, partly present)
(1) D-Gluconic acid => 2-Dehydro-3-deoxy-D-gluconate. Reaction R01538. No gene is listed for this step.
(2) 2-Dehydro-3-deoxy-D-gluconate => 2-Dehydro-3-deoxy-6-phospho-D-gluconate. ATP + 2-Dehydro-3-deoxy-D-gluconate <=> ADP + 2-Dehydro-3-deoxy-6-phospho-D-gluconate (R01541, EC 2.7.1.45). Catalysed by 2-dehydro-3-deoxygluconokinase: OI450_00410, OI450_11555.
(3) 2-Dehydro-3-deoxy-6-phospho-D-gluconate <=> D-Glyceraldehyde 3-phosphate + Pyruvate (R05605, EC 4.1.2.14). Catalysed by 2-dehydro-3-deoxyphosphogluconate aldolase / (4S)-4-hydroxy-2-oxoglutarate aldolase: OI450_10365.
(4) D-Glyceraldehyde 3-phosphate <=> 3-Phospho-D-glyceroyl phosphate. Reaction R01061 (gapA), as in step 2 of module M00002.
(5) 3-Phospho-D-glyceroyl phosphate <=> 3-Phospho-D-glycerate. Reaction R01512 (pgk), as in step 3 of module M00002.

Further reactions
Acetyl-CoA => Malonyl-CoA. ATP + Acetyl-CoA + HCO3- <=> ADP + Orthophosphate + Malonyl-CoA (R00742, EC 6.4.1.2). Catalysed by acetyl-CoA carboxylase, biotin carboxylase subunit: accC (OI450_01070); acetyl-CoA carboxylase carboxyl transferase subunit alpha: accA (OI450_04195); acetyl-CoA carboxylase carboxyl transferase subunit beta: accD (OI450_11970); acetyl-CoA carboxylase biotin carboxyl carrier protein: accB (OI450_01075).
Acetoacetyl-CoA <=> Acetyl-CoA. 2 Acetyl-CoA <=> CoA + Acetoacetyl-CoA (R00238, EC 2.3.1.9). Catalysed by acetyl-CoA C-acetyltransferase: OI450_05115.
D-Fructose 6-phosphate => D-Fructose 1,6-bisphosphate. ATP + D-Fructose 6-phosphate <=> ADP + D-Fructose 1,6-bisphosphate (R00756, EC 2.7.1.11). Catalysed by 6-phosphofructokinase 1: pfkA (OI450_17660).
Hydrogen peroxide => Oxygen. 2 Hydrogen peroxide <=> Oxygen + 2 H2O (R00009, EC 1.11.1.6). Catalysed by catalase: OI450_04900.
(S)-Malate <=> Pyruvate. (S)-Malate + NAD+ <=> Pyruvate + CO2 + NADH + H+ (R00214, EC 1.1.1.38). Catalysed by malate dehydrogenase (oxaloacetate-decarboxylating): OI450_06610.
Acetate => Acetyl-CoA. ATP + Acetate + CoA <=> AMP + Diphosphate + Acetyl-CoA (R00235, EC 6.2.1.1). Catalysed by acetyl-CoA synthetase: acs (OI450_02745).
CO2 => Formate. CO2 + Hydrogen <=> Formate (R12754, EC 1.17.98.5). Catalysed by formate dehydrogenase (hydrogenase) / hydrogen-dependent carbon dioxide reductase: fdhF (OI450_11340).
10-Formyltetrahydrofolate => 5,10-Methenyltetrahydrofolate. 5,10-Methenyltetrahydrofolate + H2O <=> 10-Formyltetrahydrofolate + H+ (R01655, EC 3.5.4.9). Catalysed by methylenetetrahydrofolate dehydrogenase (NADP+) / methenyltetrahydrofolate cyclohydrolase: folD (OI450_11560).
5,10-Methenyltetrahydrofolate => 5,10-Methylenetetrahydrofolate. 5,10-Methylenetetrahydrofolate + NADP+ <=> 5,10-Methenyltetrahydrofolate + NADPH (R01220, EC 1.5.1.5). Catalysed by methylenetetrahydrofolate dehydrogenase (NADP+) / methenyltetrahydrofolate cyclohydrolase: folD.
5,10-Methylenetetrahydrofolate => 5-Methyltetrahydrofolate. 5-Methyltetrahydrofolate + NAD+ <=> 5,10-Methylenetetrahydrofolate + NADH + H+ (R07168, EC 1.5.1.54). Catalysed by methylenetetrahydrofolate reductase (NADH): metF (OI450_00650).
Oxaloacetate => Phosphoenolpyruvate. ATP + Oxaloacetate <=> ADP + Phosphoenolpyruvate + CO2 (R00341, EC 4.1.1.49). Catalysed by phosphoenolpyruvate carboxykinase (ATP): pckA (OI450_17005).
D-Ribose 5-phosphate <=> 5-Phospho-alpha-D-ribose 1-diphosphate. ATP + D-Ribose 5-phosphate <=> AMP + 5-Phospho-alpha-D-ribose 1-diphosphate (R01049, EC 2.7.6.1). Catalysed by ribose-phosphate pyrophosphokinase: prs (OI450_09295).
(Z)-But-2-ene-1,2,3-tricarboxylate <=> (2S,3R)-3-Hydroxybutane-1,2,3-tricarboxylate. (2S,3R)-3-Hydroxybutane-1,2,3-tricarboxylate <=> (Z)-But-2-ene-1,2,3-tricarboxylate + H2O (R04425, EC 4.2.1.99). Catalysed by aconitate hydratase 2 / 2-methylisocitrate dehydratase: acnB; aconitate hydratase A / 2-methylisocitrate dehydratase: acnA.
2-Oxoglutarate => Succinyl-CoA. 2-Oxoglutarate + CoA + NAD+ <=> Succinyl-CoA + CO2 + NADH + H+ (R08549, EC 1.2.1.105). Catalysed by 2-oxoglutarate dehydrogenase E1 component: sucA; dihydrolipoyl dehydrogenase: lpdA; 2-oxoglutarate dehydrogenase E2 component (dihydrolipoamide succinyltransferase): odhB.
alpha-D-Glucose 6-phosphate <=> beta-D-Fructose 6-phosphate (R02740, EC 5.3.1.9). Catalysed by glucose-6-phosphate isomerase: pgi.
L-Serine => Ammonia + Pyruvate. L-Serine <=> Pyruvate + Ammonia (R00220, EC 4.3.1.19). Catalysed by threonine dehydratase: ilvA (OI450_01760).
D-Gluconic acid => 6-Phospho-D-gluconate. ATP + D-Gluconic acid <=> ADP + 6-Phospho-D-gluconate (R01737, EC 2.7.1.12). Catalysed by gluconokinase: OI450_17375.
Formaldehyde => Formate. S-Formylglutathione + H2O <=> Formate + Glutathione (R00527, EC 3.1.2.12). Catalysed by S-formylglutathione hydrolase: fghA (OI450_07240).
Formaldehyde => Formate. S-(Hydroxymethyl)glutathione + NAD+ <=> S-Formylglutathione + NADH + H+ (R06983, EC 1.1.1.284). Catalysed by S-(hydroxymethyl)glutathione dehydrogenase / alcohol dehydrogenase: frmA (OI450_09005).

Modules complete in this genome
Serine biosynthesis, glycerate-3P => serine (M00020)
Cysteine biosynthesis, serine => cysteine (M00021)
Citrate cycle, first carbon oxidation, oxaloacetate => 2-oxoglutarate (M00010)
Citrate cycle, second carbon oxidation, 2-oxoglutarate => oxaloacetate (M00011)
Glycolysis, core module involving three-carbon compounds (M00002)
Pentose phosphate pathway (Pentose phosphate cycle) (M00004)
PRPP biosynthesis, ribose-5P => PRPP (M00005)
Pentose phosphate pathway, oxidative phase, glucose-6P => ribulose-5P (M00006)
Pentose phosphate pathway, non-oxidative phase, fructose-6P => ribose-5P (M00007)
Citrate cycle (TCA cycle, Krebs cycle) (M00009)
Glycine cleavage system (M00621)
Phosphate acetyltransferase-acetate kinase pathway, acetyl-CoA => acetate (M00579)
CAM (Crassulacean acid metabolism), dark (M00168)
Pyruvate oxidation, pyruvate => acetyl-CoA (M00307)
